beta-Alanine metabolism in Pseudoxanthomonas suwonensis 11-1
Subsystem of KBase model GCF_000185965.1, a genome-scale metabolic model of Pseudoxanthomonas suwonensis 11-1. It holds 6 reactions and 11 genes.
The model file names no subsystems; reactions are grouped by the subsystem or pathway that their identifiers have in BiGG, VMH, KEGG or MetaCyc, so a group may be only a fragment of its pathway.

1. 3-Oxopropanoate:NAD+ oxidoreductase (decarboxylating, CoA-acetylating), EC 1.2.1.18, 1.2.1.27
   NAD + CoA + 3-Oxopropanoate <=> NADH + CO2 + Acetyl-CoA  (cytosol)
   Genes: PSESU_RS10640
   KEGG R00705

2. L-Alanine:3-oxopropanoate aminotransferase, EC 2.6.1.18
   L-Alanine + 3-Oxopropanoate <=> Pyruvate + beta-Alanine  (cytosol)
   Genes: PSESU_RS10630
   KEGG R00907

3. 3-aminopropanal:NAD+ oxidoreductase, EC 1.2.1.-, 1.2.1.19, 1.2.1.3
   NADH + 2 H+ + beta-Alanine <=> H2O + NAD + 3-Aminopropanal  (cytosol)
   Genes: PSESU_RS14200 and PSESU_RS10615 and PSESU_RS12475
   KEGG R00904

4. (R)-Pantoate:beta-alanine ligase (AMP-forming), EC 6.3.2.1
   ATP + beta-Alanine + Pantoate => PPi + AMP + 2 H+ + PAN  (cytosol)
   Genes: PSESU_RS05270
   KEGG R02473

5. 3-Hydroxypropionyl-CoA hydro-lyase, EC 4.2.1.116, 4.2.1.17
   3-Hydroxypropanoyl-CoA <=> H2O + Acrylyl-CoA  (cytosol)
   Genes: PSESU_RS09990 and PSESU_RS04820 and PSESU_RS04790 and PSESU_RS07035
   KEGG R03045

6. L-aspartate 1-carboxy-lyase (beta-alanine-forming), EC 4.1.1.11, 4.1.1.15
   L-Aspartate + H+ => CO2 + beta-Alanine  (cytosol)
   Genes: PSESU_RS05275
   KEGG R00489

Genes: PSESU_RS10640, PSESU_RS10630, PSESU_RS09990, PSESU_RS04820, PSESU_RS04790, PSESU_RS07035, PSESU_RS05275, PSESU_RS14200, PSESU_RS10615, PSESU_RS12475, PSESU_RS05270